Alternate Carbon Metabolism in Anaerostipes hadrus BPB5
Subsystem of EMBL GEMs Anaerostipes hadrus BPB5, a genome-scale metabolic model of Anaerostipes hadrus BPB5. It holds 82 reactions and 84 genes.
The model file names no subsystems; reactions are grouped by the subsystem or pathway that their identifiers have in BiGG, VMH, KEGG or MetaCyc, so a group may be only a fragment of its pathway.

reaction | equation | compartment | EC | gene rule | PMID
Arbutin 6-phosphate glucohydrolase | Arbutin 6-phosphate + H2O => D-Glucose 6-phosphate + Hydroquinone | cytosol | 3.2.1.86 | WP_077326455.1 or WP_077327000.1 | -
Phosphoglucomutase | D-Glucose 1-phosphate <=> D-Glucose 6-phosphate | cytosol | 5.4.2.5 | WP_005361145.1 or glmM or WP_009264613.1 or gpmI or WP_077325472.1 | -
Acetyl-CoA:acetoacetyl-CoA transferase | Acetoacetate + Acetyl-CoA => Acetoacetyl-CoA + Acetate | cytosol | 2.8.3.8 | WP_077327592.1 and WP_077327596.1 | -
Alcohol dehydrogenase (glycerol) | D-Glyceraldehyde + H+ + NADH <=> Glycerol + NAD+ | cytosol | 1.1.1.72 | WP_077327375.1 | -
Glycerol dehydrogenase | Glycerol + NAD+ => Dihydroxyacetone + H+ + NADH | cytosol | 1.1.1.6 | WP_009263956.1 or WP_077325760.1 | -
Glycerol kinase | ATP + Glycerol => ADP + Glycerol 3-phosphate + H+ | cytosol | 2.7.1.30 | WP_008393175.1 | -
Glycerol-3-phosphate dehydrogenase (NADP) | Glycerol 3-phosphate + NADP+ <=> Dihydroxyacetone phosphate + H+ + NADPH | cytosol | 1.1.1.94 | RBI15_RS05630 or WP_077326314.1 | -
Tagatose-bisphosphate aldolase | D-Tagatose 1,6-biphosphate <=> Dihydroxyacetone phosphate + Glyceraldehyde 3-phosphate | cytosol | 4.1.2.40 | - | -
2-dehydro-3-deoxy-6-phosphogalactonate aldolase | 2-Dehydro-3-deoxy-D-galactonate 6-phosphate <=> Glyceraldehyde 3-phosphate + Pyruvate | cytosol | 4.1.2.55 | WP_009264188.1 | -
Methylisocitrate lyase | Methylisocitrate <=> Pyruvate + Succinate | cytosol | 4.1.3.30 | - | -
Glycerol-3-phosphatase | Glycerol 3-phosphate + H2O => Glycerol + Phosphate | cytosol | 3.1.3.21 | WP_009265471.1 | -
Allantoate amidohydrolase | Allantoate + 2 H+ + 2 H2O => CO2 + 2 Ammonium + (-)-Ureidoglycolate | cytosol | 3.5.3.9 | WP_077325950.1 | -
N-acetyl-D-mannosamine kinase | N-Acetyl-D-mannosamine + ATP => N-Acetyl-D-mannosamine 6-phosphate + ADP + H+ | cytosol | 2.7.1.60 | WP_022091348.1 | -
N-acetylmannosamine 6-phosphate epimerase | N-Acetyl-D-mannosamine 6-phosphate <=> N-Acetyl-D-glucosamine 6-phosphate | cytosol | 5.1.3.9 | WP_009202829.1 | -
N-acetylglucosamine-6-phosphate deacetylase | N-Acetyl-D-glucosamine 6-phosphate + H2O => Acetate + D-Glucosamine 6-phosphate | cytosol | 3.5.1.25 | WP_077325550.1 | -
Glucosamine-6-phosphate deaminase | D-Glucosamine 6-phosphate + H2O => D-Fructose 6-phosphate + Ammonium | cytosol | 3.5.99.6 | WP_008393687.1 | -
D-fructose 6-phosphate phosphatase | D-Fructose 6-phosphate + H2O => D-Fructose + Phosphate | cytosol | - | WP_009265471.1 | -
Hexokinase (D-fructose:ATP) | ATP + D-Fructose => ADP + D-Fructose 6-phosphate + H+ | cytosol | 2.7.1.4 | RBI15_RS03720 | -
Mannitol-1-phosphate 5-dehydrogenase | D-Mannitol 1-phosphate + NAD+ <=> D-Fructose 6-phosphate + H+ + NADH | cytosol | 1.1.1.17 | WP_009264158.1 or WP_009264316.1 | -
Mannose-6-phosphate isomerase | D-Mannose 6-phosphate <=> D-Fructose 6-phosphate | cytosol | 5.3.1.8 | WP_044929753.1 or WP_077326511.1 | -
L-fucose isomerase | D Arabinose <=> D-Ribulose | cytosol | 5.3.1.3 | WP_077326933.1 | -
L-arabinose isomerase | L-Arabinose <=> L-Ribulose | cytosol | 5.3.1.4 | WP_008391952.1 | -
L-ribulokinase (L-ribulose) | ATP + L-Ribulose => ADP + H+ + L-Ribulose 5-phosphate | cytosol | 2.7.1.16 | WP_055231483.1 | -
L-ribulose-phosphate 4-epimerase | L-Ribulose 5-phosphate <=> D-Xylulose 5-phosphate | cytosol | 5.1.3.4 | RBI15_RS01035 or WP_009265016.1 or WP_022091293.1 | -
L-ascorbate 6-phosphate lactonase | L-ascorbate-6-phosphate + H2O => 3-keto-L-gulonate-6-phosphate + H+ | cytosol | 3.1.1.- | WP_008392658.1 | -
3-keto-L-gulonate 6-phosphate decarboxylase | 3-keto-L-gulonate-6-phosphate + H+ => CO2 + L-Xylulose 5-phosphate | cytosol | 4.1.1.85 | - | -
L-xylulose 5-phosphate 3-epimerase | L-Xylulose 5-phosphate => L-Ribulose 5-phosphate | cytosol | 5.1.3.22 | RBI15_RS01035 or WP_008392655.1 | -
6-phospho-beta-glucosidase | H2O + 6pgg c => D-Glucose 6-phosphate + D-Glucose | cytosol | - | WP_077326455.1 or WP_077327000.1 | -
Butyraldehyde:ferredoxin oxidoreductase | Butanal + H2O + Ferredoxin (oxidized form 4:2) <=> Butyrate (n-C4:0) + 3 H+ + Ferredoxin (reduced form 4:2) | cytosol | - | - | -
Acetyl-CoA:butyrate-CoA transferase | Acetyl-CoA + Butyrate (n-C4:0) => Acetate + Butanoyl-CoA | cytosol | 2.8.3.8 | WP_077327592.1 and WP_077327596.1 | -
Pyruvate synthase | 2-Oxobutanoate + CoA + Ferredoxin (oxidized form 4:2) <=> CO2 + H+ + Propanoyl-CoA + Ferredoxin (reduced form 4:2) | cytosol | - | - | -
3-methyl-2-oxopentanoate dehydrogenase (ferredoxin) | (S)-3-Methyl-2-oxopentanoate + CoA + Ferredoxin (oxidized form 4:2) <=> CO2 + H+ + 2-Methylbutanoyl-CoA + Ferredoxin (reduced form 4:2) | cytosol | - | - | -
2-methylcitrate synthase | H2O + Oxaloacetate + Propanoyl-CoA => 2-Methylcitrate + CoA + H+ | cytosol | 2.3.3.5 | WP_008392637.1 | -
Phosphate acetyltransferase | Phosphate + Propanoyl-CoA => CoA + Propanoyl phosphate | cytosol | 2.3.1.8 | WP_077326922.1 | -
Propionate kinase | ADP + Propanoyl phosphate <=> ATP + Propionate (n-C3:0) | cytosol | 2.7.2.15 | RBI15_RS10660 | -
Acetate-CoA ligase (ADP-forming) | ATP + CoA + Propionate (n-C3:0) => ADP + Phosphate + Propanoyl-CoA | cytosol | 6.2.1.13 | - | -
3,5-cyclic-nucleotide phosphodiesterase | H2O + Cyclic diguanosine monophosphate => H+ + 5-Phosphoguanylyl(3->5)guanosine | cytosol | - | WP_008391063.1 or RBI15_RS13565 or WP_077326530.1 or WP_077326823.1 or WP_077326898.1 or WP_077327251.1 | -
2-dehydro-3-deoxygluconokinase | 2-Dehydro-3-deoxy-D-gluconate + ATP => 2-Dehydro-3-deoxy-D-gluconate 6-phosphate + ADP + H+ | cytosol | 2.7.1.45 | RBI15_RS01160 | -
Deoxyribokinase | ATP + Deoxyribose => 2-Deoxy-D-ribose 5-phosphate + ADP + H+ | cytosol | 2.7.1.15 | WP_077325973.1 or WP_077326872.1 | -
Deoxyribose-phosphate aldolase | 2-Deoxy-D-ribose 5-phosphate => Acetaldehyde + Glyceraldehyde 3-phosphate | cytosol | 4.1.2.4 | WP_008392053.1 or WP_077326223.1 | -
Phosphopentomutase 2 (deoxyribose) | 2-Deoxy-D-ribose 1-phosphate <=> 2-Deoxy-D-ribose 5-phosphate | cytosol | 5.4.2.7 | WP_077327693.1 | -
Beta-fructofuranosidase | H2O + Sucrose 6-phosphate => D-Fructose + D-Glucose 6-phosphate | cytosol | 3.2.1.26 | WP_055072907.1 | -
Formyl-CoA Transferase | Formyl-CoA + Oxalate <=> Formate + Oxalyl-CoA | cytosol | 2.8.3.16 | WP_077325953.1 | -
Fructose-1-phosphate kinase | ATP + D-Fructose 1-phosphate => ADP + D-Fructose 1,6-bisphosphate + H+ | cytosol | 2.7.1.56 | pfkB | -
Galactonate dehydratase | D-Galactonate => 2-Dehydro-3-deoxy-D-galactonate + H2O | cytosol | 4.2.1.6 | WP_009264188.1 or WP_009264189.1 | -
2-dehydro-3-deoxygalactonokinase | 2-Dehydro-3-deoxy-D-galactonate + ATP => 2-Dehydro-3-deoxy-D-galactonate 6-phosphate + ADP + H+ | cytosol | 2.7.1.58 | - | -
A-galactosidase (melibiose) | H2O + Melibiose => D-Galactose + D-Glucose | cytosol | 3.2.1.22 | WP_077326929.1 or WP_077327036.1 | -
Galactokinase | ATP + D-Galactose <=> ADP + Alpha-D-Galactose 1-phosphate + H+ | cytosol | 2.7.1.6 | WP_008391967.1 | -
UDPglucose--hexose-1-phosphate uridylyltransferase | Alpha-D-Galactose 1-phosphate + UDPglucose <=> D-Glucose 1-phosphate + UDPgalactose | cytosol | 2.7.7.12 | - | -
Maltodextrin phosphorylase (maltopentaose) | Maltopentaose + Phosphate <=> D-Glucose 1-phosphate + Maltotetraose | cytosol | 2.4.1.1 | WP_077326927.1 | -
Maltodextrin phosphorylase (maltohexaose) | Maltohexaose + Phosphate <=> D-Glucose 1-phosphate + Maltopentaose | cytosol | 2.4.1.1 | WP_077326927.1 | -
Maltodextrin phosphorylase (maltoheptaose) | Maltoheptaose + Phosphate <=> D-Glucose 1-phosphate + Maltohexaose | cytosol | 2.4.1.1 | WP_077326927.1 | -
Amylomaltase (maltohexaose) | Maltose + Maltohexaose => D-Glucose + Maltoheptaose | cytosol | 2.4.1.25 | WP_008394116.1 | -
Maltodextrin glucosidase (maltoheptaose) | H2O + Maltoheptaose => D-Glucose + Maltohexaose | cytosol | 3.2.1.20 | WP_009265322.1 or WP_077326929.1 | -
Maltodextrin glucosidase (maltohexaose) | H2O + Maltohexaose => D-Glucose + Maltopentaose | cytosol | 3.2.1.20 | WP_009265322.1 or WP_077326929.1 | -
Amylomaltase (maltopentaose) | Maltose + Maltopentaose => D-Glucose + Maltohexaose | cytosol | 2.4.1.25 | WP_008394116.1 | -
Maltodextrin glucosidase (maltopentaose) | H2O + Maltopentaose => D-Glucose + Maltotetraose | cytosol | 3.2.1.74 | WP_009265322.1 or WP_077326929.1 | -
Amylomaltase (maltotetraose) | Maltose + Maltotetraose => D-Glucose + Maltopentaose | cytosol | 2.4.1.25 | WP_008394116.1 | -
Maltodextrin glucosidase (maltotetraose) | H2O + Maltotetraose => D-Glucose + Maltotriose | cytosol | - | WP_009265322.1 or WP_077326929.1 | -
Amylomaltase (maltotriose) | Maltose + Maltotriose => D-Glucose + Maltotetraose | cytosol | 2.4.1.25 | WP_008394116.1 | -
Maltodextrin glucosidase (maltotriose) | H2O + Maltotriose => D-Glucose + Maltose | cytosol | 3.2.1.20 | WP_009265322.1 or WP_077326929.1 | -
UDPglucose 4-epimerase | UDPglucose <=> UDPgalactose | cytosol | 5.1.3.2 | WP_008391970.1 or WP_008394200.1 | -
Galactitol-1-phosphate dehydrogenase | Galactitol 1-phosphate + NAD+ <=> H+ + NADH + D-Tagatose 6-phosphate | cytosol | 1.1.1.251, 1.1.1. | - | -
Phosphofructokinase | ATP + D-Tagatose 6-phosphate => ADP + H+ + D-Tagatose 1,6-biphosphate | cytosol | 2.7.1.56 | pfkA | -
3-hydroxyadipyl-CoA dehydrogenase (NAD+) | (3S)-3-Hydroxyadipyl-CoA + NAD+ <=> H+ + NADH + 3-Oxoadipyl-CoA | cytosol | 1.1.1.35 | - | -
Hydroxypyruvate isomerase | Hydroxypyruvate <=> 2-Hydroxy-3-oxopropanoate | cytosol | 5.3.1.22 | WP_077326680.1 | -
Hydroxypyruvate reductase (NADH) | H+ + Hydroxypyruvate + NADH => (R)-Glycerate + NAD+ | cytosol | 1.1.1.81 | WP_077326010.1 | -
Acetyl-CoA:hexanoate-CoA transferase | Acetyl-CoA + Hexanoate (n-C6:0) => Acetate + Hexanoyl-CoA (n-C6:0CoA) | cytosol | 2.8.3.8 | WP_077327592.1 and WP_077327596.1 | -
Ketoinositol reductase | Myo-Inositol + NADP+ <=> H+ + NADPH + 2-Inosose | cytosol | - | WP_009265397.1 or WP_077325932.1 | -
B-galactosidase | H2O + Lactose => D-Galactose + D-Glucose | cytosol | 3.2.1.23 | WP_009265761.1 | -
Lacaldehyde reductase (S-propane-1,2-diol forming) | H+ + L-Lactaldehyde + NADH <=> (S)-Propane-1,2-diol + NAD+ | cytosol | 1.1.1.77 | WP_077325615.1 or fucO | -
2-Oxobutanoate formate lyase | 2-Oxobutanoate + CoA => Formate + Propanoyl-CoA | cytosol | 2.3.1.54 | (WP_009203400.1 and WP_077325180.1) or (RBI15_RS06020 and WP_077325180.1) or (WP_055072354.1 and WP_077327067.1) or (WP_077326655.1 and WP_077326657.1) | -
Phosphoglycolate phosphatase | 2-Phosphoglycolate + H2O => Glycolate + Phosphate | cytosol | 3.1.3.18 | WP_005361145.1 or RBI15_RS03275 or WP_077326466.1 or WP_077326675.1 | -
Phosphomannomutase | D-Mannose 1-phosphate <=> D-Mannose 6-phosphate | cytosol | 5.4.2.8 | WP_077326505.1 | -
Mannose 6-phosphate phosphatase | H2O + D-Mannose 6-phosphate => D-Mannose + Phosphate | cytosol | - | WP_009265471.1 | -
Hexokinase (D-mannose:ATP) | ATP + D-Mannose => ADP + H+ + D-Mannose 6-phosphate | cytosol | 2.7.1.7 | - | -
Phosphopentomutase | Alpha-D-Ribose 1-phosphate <=> Alpha-D-Ribose 5-phosphate | cytosol | 5.4.2, 5.4.2.2, 5.4.2.7 | WP_077327693.1 | -
Ribose 5-phosphate phosphatase | H2O + Alpha-D-Ribose 5-phosphate => Phosphate + D-Ribose | cytosol | - | WP_009265471.1 | -
Ribokinase | ATP + D-Ribose => ADP + H+ + Alpha-D-Ribose 5-phosphate | cytosol | 2.7.1.15 | WP_077325973.1 or WP_077326872.1 | -
Sucrose hydrolyzing enzyme | H2O + Sucrose => D-Fructose + D-Glucose | cytosol | 3.2.1.48 | WP_055072907.1 or WP_077326811.1 | -
Xylose isomerase | D-Xylose <=> D-Xylulose | cytosol | 5.3.1.5 | - | -
Xylulokinase | ATP + D-Xylulose => ADP + H+ + D-Xylulose 5-phosphate | cytosol | 2.7.1.17 | WP_008392649.1 or xylB | -